Pathway: Tryptophan metabolism - Bacillus cereus AH187
KEGG pathway bcr00380
Organism: Bacillus cereus AH187 (Prokaryotes > Bacteria > Bacilli > Bacillus)
The steps and any description are KEGG's general ones. This genome's genes are matched to them by orthology.
Only part of this genome's gene assignments is listed here.
Class: Metabolism > Amino acid metabolism

## Reactions
* L-Tryptophan => L-Formylkynurenine. L-Tryptophan + Oxygen <=> L-Formylkynurenine (R00678, EC 1.13.11.11). Catalysed by tryptophan 2,3-dioxygenase: kynA (BCAH187_A2806).
* L-Formylkynurenine => L-Kynurenine. L-Formylkynurenine + H2O <=> Formate + L-Kynurenine (R01959, EC 3.5.1.9). Catalysed by arylformamidase: kynB (BCAH187_A2807).
* 3-Hydroxy-L-kynurenine => 3-Hydroxyanthranilate. 3-Hydroxy-L-kynurenine + H2O <=> 3-Hydroxyanthranilate + L-Alanine (R02668, EC 3.7.1.3). Catalysed by kynureninase: kynU (BCAH187_A2808).
* 3-Hydroxyanthranilate => Cinnavalininate. 2 3-Hydroxyanthranilate + 4 Oxygen <=> Cinnavalininate + 2 Superoxide + 2 Hydrogen peroxide + 2 H+ (R02670, EC 1.11.1.6). Catalysed by catalase: katB (BCAH187_A1312), BCAH187_A3057, BCAH187_A3182.
* Indole-3-acetaldehyde => Indole-3-acetate. Indole-3-acetaldehyde + NAD+ + H2O <=> Indole-3-acetate + NADH + H+ (R02678, EC 1.2.1.3). Catalysed by aldehyde dehydrogenase (NAD+): BCAH187_A1438, BCAH187_A2882, BCAH187_A3572, BCAH187_A3579.
* (Indol-3-yl)acetamide => Indole-3-acetate. (Indol-3-yl)acetamide + H2O <=> Indole-3-acetate + Ammonia (R03096, EC 3.5.1.4). Catalysed by amidase: BCAH187_A2026, BCAH187_A2171, BCAH187_A2654.
* L-Formylkynurenine => Formylanthranilate. L-Formylkynurenine + H2O <=> Formylanthranilate + L-Alanine (R03936, EC 3.7.1.3). Catalysed by kynureninase: kynU.
* Formylanthranilate => Anthranilate. Formylanthranilate + H2O <=> Formate + Anthranilate (R00988, EC 3.5.1.9). Catalysed by arylformamidase: kynB.
* L-Kynurenine => Anthranilate. L-Kynurenine + H2O <=> Anthranilate + L-Alanine (R00987, EC 3.7.1.3). Catalysed by kynureninase: kynU.
* 3-Hydroxykynurenamine => 4,8-Dihydroxyquinoline. 3-Hydroxykynurenamine + Oxygen <=> 4,8-Dihydroxyquinoline + Ammonia + Hydrogen peroxide (R04907, EC 1.4.3.4). Catalysed by monoamine oxidase: BCAH187_A2029, BCAH187_A2131.
* 2-Oxoadipate => Glutaryl-CoA. 2-Oxoadipate + CoA + NAD+ <=> Glutaryl-CoA + CO2 + NADH + H+ (R01933, EC 1.2.1.-). Catalysed by dihydrolipoyl dehydrogenase: acoL (BCAH187_A2822), pdhD (BCAH187_A4088), bfmbC (BCAH187_A4293); 2-oxoglutarate dehydrogenase E2 component (dihydrolipoamide succinyltransferase): odhB (BCAH187_A1417).
* Acetoacetyl-CoA => Acetyl-CoA. 2 Acetyl-CoA <=> CoA + Acetoacetyl-CoA (R00238, EC 2.3.1.9). Catalysed by acetyl-CoA C-acetyltransferase: BCAH187_A3657, BCAH187_A4150, BCAH187_A5522.
* 5-Hydroxy-N-formylkynurenine => 5-Hydroxykynurenine. 5-Hydroxy-N-formylkynurenine + H2O <=> 5-Hydroxykynurenine + Formate (R04911, EC 3.5.1.9). Catalysed by arylformamidase: kynB.
* 5-Hydroxykynurenamine => 4,6-Dihydroxyquinoline. 5-Hydroxykynurenamine + H2O + Oxygen <=> 4,6-Dihydroxyquinoline + Ammonia + Hydrogen peroxide + H2O (R04908, EC 1.4.3.4). Catalysed by monoamine oxidase: BCAH187_A2029, BCAH187_A2131.
* Serotonin => 5-Hydroxyindoleacetaldehyde. Serotonin + H2O + Oxygen <=> 5-Hydroxyindoleacetaldehyde + Ammonia + Hydrogen peroxide (R02908, EC 1.4.3.4). Catalysed by monoamine oxidase: BCAH187_A2029, BCAH187_A2131.
* 5-Hydroxyindoleacetaldehyde => 5-Hydroxyindoleacetate. 5-Hydroxyindoleacetaldehyde + NAD+ + H2O <=> 5-Hydroxyindoleacetate + H+ + NADH (R04903, EC 1.2.1.3). Catalysed by aldehyde dehydrogenase (NAD+): BCAH187_A1438, BCAH187_A2882, BCAH187_A3572, BCAH187_A3579.
* Melatonin => 6-Hydroxymelatonin. Melatonin + [Reduced NADPH---hemoprotein reductase] + Oxygen <=> 6-Hydroxymelatonin + [Oxidized NADPH---hemoprotein reductase] + H2O (R03629, EC 1.14.14.1). Catalysed by cytochrome P450 / NADPH-cytochrome P450 reductase: cypD (BCAH187_A3250).
* Tryptamine => Indole-3-acetaldehyde. Tryptamine + H2O + Oxygen <=> Indole-3-acetaldehyde + Ammonia + Hydrogen peroxide (R02173, EC 1.4.3.4). Catalysed by monoamine oxidase: BCAH187_A2029, BCAH187_A2131.
